ubiquinol-8 biosynthesis (eukaryotic) in Parabacteroides distasonis
Subsystem of 823.0 (lanl/friendlyNets), a genome-scale metabolic model of Parabacteroides distasonis. It holds 3 reactions.
The model file names no subsystems; reactions are grouped by the subsystem or pathway that their identifiers have in BiGG, VMH, KEGG or MetaCyc, so a group may be only a fragment of its pathway.

- NADPH + O2 + H+ + 3-Octaprenyl-4-hydroxybenzoate → 3,4-dihydroxy-5-all-trans-octaprenylbenzoate + H2O + NADP in the cytosol. RXN-9277 (EC 1.14.13.-), no gene assigned.
- S-Adenosyl-L-methionine + 3,4-dihydroxy-5-all-trans-octaprenylbenzoate → S-Adenosyl-homocysteine + H+ + 3-(3,7,11,15,19,23-octamethyltetracosa-2,6,10,14,18,22-hexaenyl) -4-hydroxy-5-methoxy-benzoic acid in the cytosol. 3-octaprenyl-4,5-dihydroxybenzoate methyltransferase (EC 2.1.1.114), no gene assigned.
- 3-(3,7,11,15,19,23-octamethyltetracosa-2,6,10,14,18,22-hexaenyl) -4-hydroxy-5-methoxy-benzoic acid + H+ → CO2 + 2-Octaprenyl-6-methoxyphenol in the cytosol. RXN-9283 (EC 4.1.1.-), no gene assigned.